Model Exported from COBRA Toolbox (hongzhonglu/yeast_GEM_multi_omics_analysis): Amino sugar and nucleotide sugar metabolism
Organism: Saccharomyces cerevisiae S288C
7 reactions and 8 genes.

- UDP-N-acetyl-alpha-D-glucosamine → chitin + H+ + UDP in the cytoplasm. chitin synthase, encoded by CHS3 [YBR023C] or CHS2 [YBR038W] or CHS1 [YNL192W].
- alpha-D-glucosamine 1-phosphate ⇌ alpha-D-glucosamine 6-phosphate in the cytoplasm. phosphoglucosamine mutase, encoded by PCM1 [YEL058W].
- alpha-D-glucosamine 6-phosphate + H2O → ammonium + D-fructose 6-phosphate in the cytoplasm. glucosamine-6-phosphate deaminase, no gene assigned.
- acetyl-CoA + alpha-D-glucosamine 6-phosphate → coenzyme A + H+ + N-acetyl-D-glucosamine 6-phosphate in the cytoplasm. N-acetylglucosamine-6-phosphate synthase, encoded by GNA1 [YFL017C]. alternative MetaNetX ID MNXR124394 (PR #220) | rxnDirection curated (PR #227)
- N-acetyl-D-glucosamine 6-phosphate ⇌ N-acetyl-alpha-D-glucosamine 1-phosphate in the cytoplasm. phosphoacetylglucosamine mutase, encoded by PCM1 [YEL058W].
- NADH + 2 Ferricytochrome b5 ⇌ H+ + NAD + 2 Ferrocytochrome b5 in the cytoplasm. NADH:ferricytochrome-b5 oxidoreductase, encoded by CBR1 [YIL043C] or PGA3 [YML125C]. added after new annotation (PR #142)
- NADH + 2 Ferricytochrome b5 ⇌ H+ + NAD + 2 Ferrocytochrome b5 in the cytoplasm. NADH-cytochrome b5 reductase 1 (EC 1.6.2.2) (Microsomal cytochrome b reductase) (P35), encoded by CBR1 [YIL043C] or MCR1 [YKL150W] or PGA3 [YML125C]. added after new annotation (PR #142)